HOT1A3_RAST_annotation_gapfill_model_SEED_model (wosnat/HOT1A3-model): Glutathione metabolism
Organism: an organism or community that the file does not name
11 reactions and 20 genes.
The model file names no subsystems; reactions are grouped by the subsystem or pathway that their identifiers have in BiGG, VMH, KEGG or MetaCyc, so a group may be only a fragment of its pathway.

reaction | equation | compartment | EC | gene rule | PMID
rxn06472_c0: (5-L-Glutamyl)-L-amino-acid 5-glutamyltransferase (cyclizing) | (5-L-Glutamyl)-L-amino acid <=> 5-Oxoproline + L-Amino acid | cytosol_0 | 2.3.2.4 | ACZ81_RS09225 | -
rxn00650_c0: L cysteinylglycine dipeptidase | H2O + Cys-Gly <=> Glycine + L-Cysteine | cytosol_0 | 3.4.11.1, 3.4.11.2, 3.4.11.23 | ACZ81_RS17795 or ACZ81_RS11945 or ACZ81_RS04825 or ACZ81_RS10220 or ACZ81_RS15625 or ACZ81_RS17730 or ACZ81_RS15925 | -
rxn00351_c0: gamma-L-Glutamyl-L-cysteine:glycine ligase (ADP-forming) | ATP + Glycine + gamma-Glutamylcysteine => ADP + Phosphate + GSH + H+ | cytosol_0 | 6.3.2.3 | ACZ81_RS14915 or ACZ81_RS00750 | -
rxn00822_c0: Glutathione:cystine oxidoreductase | 2 GSH + Cystine <=> Oxidized glutathione + 2 Cysteine | cytosol_0 | 1.8.4.4 | ACZ81_RS16280 | -
rxn06060_c0: Thiosulfate:thiol sulfurtransferase | 2 GSH + H2S2O3 <=> H+ + Sulfite + Oxidized glutathione + H2S | cytosol_0 | 2.8.1.3 | ACZ81_RS13515 | -
rxn00205_c0: Glutathione:hydrogen-peroxide oxidoreductase | H2O2 + 2 GSH => 2 H2O + Oxidized glutathione | cytosol_0 | 1.11.1.9 | ACZ81_RS09940 or ACZ81_RS14855 or ACZ81_RS11035 | -
rxn00086_c0: glutathione:NADP+ oxidoreductase | NADP + 2 GSH => NADPH + H+ + Oxidized glutathione | cytosol_0 | 1.6.4.2, 1.8.1.7 | ACZ81_RS17550 | -
rxn01403_c0: gamma-L-Glutamyl-L-cysteinyl-glycine:spermidine ligase (ADP-forming) | ATP + GSH + Spermidine => ADP + Phosphate + H+ + Glutathionylspermidine | cytosol_0 | 6.3.1.8, 6.3.1.9 | ACZ81_RS14785 | -
rxn00646_c0: L-Glutamate:L-cysteine gamma-ligase (ADP-forming) | ATP + L-Glutamate + L-Cysteine => ADP + Phosphate + H+ + gamma-Glutamylcysteine | cytosol_0 | 6.3.2.2 | ACZ81_RS05835 | -
rxn01981_c0: (5-L-Glutamyl)-L-amino-acid 5-glutamyltransferase (cyclizing) | gamma-Glutamylcysteine => L-Cysteine + 5-Oxoproline | cytosol_0 | 2.3.2.4 | ACZ81_RS09225 or ACZ81_RS08625 | -
rxn12052_c0: trypanothione:hydroperoxide oxidoreductase | TSH + ROOH <=> H2O + TSST + ROH | cytosol_0 | 1.11.1.15 | ACZ81_RS00570 | -

Genes: ACZ81_RS14915, ACZ81_RS00750, ACZ81_RS09225, ACZ81_RS05835, ACZ81_RS16280, ACZ81_RS08625, ACZ81_RS17795, ACZ81_RS11945, ACZ81_RS04825, ACZ81_RS10220, ACZ81_RS15625, ACZ81_RS17730, ACZ81_RS15925, ACZ81_RS09940, ACZ81_RS14855, ACZ81_RS11035, ACZ81_RS00570, ACZ81_RS17550, ACZ81_RS13515, ACZ81_RS14785